A KEGG organism pathway
Organism: Streptomyces sp. BRB040 (Prokaryotes > Bacteria > Actinomycetota > Streptomyces)
Projected from a reference pathway through KEGG orthologs, so not all of it need apply to this organism.
Only part of this genome's gene assignments is listed here.

Reactions
- dTDP-glucose => dTDP-4-oxo-6-deoxy-D-glucose. dTDP-glucose <=> dTDP-4-oxo-6-deoxy-D-glucose + H2O (R06513, EC 4.2.1.46). Catalysed by dTDP-glucose 4,6-dehydratase: ABDE16_35435.

The pathway described above: Acarbose and validamycin biosynthesis - Streptomyces sp. BRB040
KEGG pathway stbr00525
Class: Metabolism > Biosynthesis of other secondary metabolites
